A KEGG organism pathway
Organism: Enterobacter sp. JBIWA008 (Prokaryotes > Bacteria > Enterobacteria > Enterobacter)
Projected from a reference pathway through KEGG orthologs, so not all of it need apply to this organism.
Only part of this genome's gene assignments is listed here.

Reaction sequence 1 (genes listed for only part of it)
(1) D-Fructose 6-phosphate => D-Glucosamine 6-phosphate. L-Glutamine + D-Fructose 6-phosphate <=> L-Glutamate + D-Glucosamine 6-phosphate (R00768, EC 2.6.1.16). Catalysed by glutamine---fructose-6-phosphate transaminase (isomerizing): glmS (KGP24_23145).
(2) D-Glucosamine 6-phosphate <=> alpha-D-Glucosamine 1-phosphate. Reaction R02060.
(3) alpha-D-Glucosamine 1-phosphate => N-Acetyl-alpha-D-glucosamine 1-phosphate. Acetyl-CoA + alpha-D-Glucosamine 1-phosphate <=> CoA + N-Acetyl-alpha-D-glucosamine 1-phosphate (R05332, EC 2.3.1.157). Catalysed by bifunctional UDP-N-acetylglucosamine pyrophosphorylase / glucosamine-1-phosphate N-acetyltransferase: glmU (KGP24_23140).
(4) N-Acetyl-alpha-D-glucosamine 1-phosphate => UDP-N-acetyl-alpha-D-glucosamine. UTP + N-Acetyl-alpha-D-glucosamine 1-phosphate <=> Diphosphate + UDP-N-acetyl-alpha-D-glucosamine (R00416, EC 2.7.7.23). Catalysed by bifunctional UDP-N-acetylglucosamine pyrophosphorylase / glucosamine-1-phosphate N-acetyltransferase: glmU.
(5) UDP-N-acetyl-alpha-D-glucosamine => UDP-N-acetyl-3-(1-carboxyvinyl)-D-glucosamine. Phosphoenolpyruvate + UDP-N-acetyl-alpha-D-glucosamine <=> UDP-N-acetyl-3-(1-carboxyvinyl)-D-glucosamine + Orthophosphate (R00660, EC 2.5.1.7). Catalysed by UDP-N-acetylglucosamine 1-carboxyvinyltransferase: murA (KGP24_20685).
(6) UDP-N-acetyl-3-(1-carboxyvinyl)-D-glucosamine => UDP-N-acetylmuramate. Reaction R03191 or R03192.

Reaction sequence 2
(1) alpha-D-Glucose => alpha-D-Glucose 6-phosphate. ATP + alpha-D-Glucose <=> ADP + alpha-D-Glucose 6-phosphate (R01786, EC 2.7.1.2). Catalysed by glucokinase: glk (KGP24_16320).
(2) alpha-D-Glucose 6-phosphate <=> D-Glucose 1-phosphate. D-Glucose 1-phosphate <=> alpha-D-Glucose 6-phosphate (R00959, EC 5.4.2.2). Catalysed by phosphoglucomutase: pgm (KGP24_06720).
(3) D-Glucose 1-phosphate <=> UDP-glucose. UTP + D-Glucose 1-phosphate <=> Diphosphate + UDP-glucose (R00289, EC 2.7.7.9). Catalysed by UTP--glucose-1-phosphate uridylyltransferase: galU (KGP24_13255), galF (KGP24_15000).

Reaction sequence 3 (genes listed for only part of it)
(1) D-Fructose 6-phosphate <=> D-Mannose 6-phosphate. Reaction R00772.
(2) D-Mannose 6-phosphate <=> D-Mannose 1-phosphate (R01818, EC 5.4.2.8). Catalysed by phosphomannomutase: cpsG (KGP24_15030).
(3) D-Mannose 1-phosphate <=> GDP-mannose. GTP + D-Mannose 1-phosphate <=> Diphosphate + GDP-mannose (R00885, EC 2.7.7.13). Catalysed by mannose-1-phosphate guanylyltransferase: cpsB (KGP24_15035).

Further reactions
1,6-Anhydro-N-acetyl-beta-muramate => N-Acetylmuramic acid 6-phosphate. ATP + 1,6-Anhydro-N-acetyl-beta-muramate + H2O <=> ADP + N-Acetylmuramic acid 6-phosphate (R12755, EC 2.7.1.170). Catalysed by anhydro-N-acetylmuramic acid kinase: anmK (KGP24_10605).
UDP-glucose => UDP-glucuronate. UDP-glucose + H2O + 2 NAD+ <=> UDP-glucuronate + 2 NADH + 2 H+ (R00286, EC 1.1.1.22). Catalysed by UDPglucose 6-dehydrogenase: ugd (KGP24_14910).
N-Acetyl-D-glucosamine => N-Acetyl-D-glucosamine 6-phosphate. ATP + N-Acetyl-D-glucosamine <=> ADP + N-Acetyl-D-glucosamine 6-phosphate (R01201, EC 2.7.1.59). Catalysed by N-acetylglucosamine kinase: nagK (KGP24_09310).
alpha-D-Galactose => alpha-D-Galactose 1-phosphate. ATP + alpha-D-Galactose <=> ADP + alpha-D-Galactose 1-phosphate (R01092, EC 2.7.1.6). Catalysed by galactokinase: galK (KGP24_06980).
UDP-glucose <=> UDP-alpha-D-galactose (R00291, EC 5.1.3.2). Catalysed by UDP-glucose 4-epimerase: galE (KGP24_06990).
UDP-N-acetyl-alpha-D-glucosamine <=> UDP-N-acetyl-D-mannosamine (R00420, EC 5.1.3.14). Catalysed by UDP-N-acetylglucosamine 2-epimerase (non-hydrolysing): wecB (KGP24_22375).
N-Acetyl-D-glucosamine 6-phosphate => D-Glucosamine 6-phosphate. N-Acetyl-D-glucosamine 6-phosphate + H2O <=> D-Glucosamine 6-phosphate + Acetate (R02059, EC 3.5.1.25). Catalysed by N-acetylglucosamine-6-phosphate deacetylase: nagA (KGP24_06665).
N-Acetyl-D-glucosamine => N-Acetyl-D-glucosamine 6-phosphate. Protein N(pi)-phospho-L-histidine + N-Acetyl-D-glucosamine <=> Protein histidine + N-Acetyl-D-glucosamine 6-phosphate (R05199, EC 2.7.1.193). Catalysed by sugar PTS system EIIA component: crr (KGP24_16470); N-acetylglucosamine PTS system EIICBA or EIICB component: nagE (KGP24_06675).
Chitobiose => N-Acetyl-D-glucosamine. Chitobiose + H2O <=> 2 N-Acetyl-D-glucosamine (R00022, EC 3.2.1.52). Catalysed by beta-N-acetylhexosaminidase: nagZ (KGP24_09250).
N-Acetylmuramic acid 6-phosphate <=> N-Acetyl-D-glucosamine 6-phosphate. (R)-Lactate + N-Acetyl-D-glucosamine 6-phosphate <=> N-Acetylmuramic acid 6-phosphate + H2O (R08555, EC 4.2.1.126). Catalysed by N-acetylmuramic acid 6-phosphate etherase: murQ (KGP24_17020).
N-Acetylmuramate => N-Acetylmuramic acid 6-phosphate. N-Acetylmuramate + Protein N(pi)-phospho-L-histidine <=> N-Acetylmuramic acid 6-phosphate + Protein histidine (R08559, EC 2.7.1.192). Catalysed by sugar PTS system EIIA component: crr.
D-Glucose 1-phosphate <=> ADP-glucose. ATP + D-Glucose 1-phosphate <=> Diphosphate + ADP-glucose (R00948, EC 2.7.7.27). Catalysed by glucose-1-phosphate adenylyltransferase: glgC (KGP24_21750).
D-Mannose => D-Mannose 6-phosphate. Protein N(pi)-phospho-L-histidine + D-Mannose <=> Protein histidine + D-Mannose 6-phosphate (R02630, EC 2.7.1.191). Catalysed by mannose PTS system EIIAB component: manX (KGP24_13820); mannose PTS system EIIC component: manY (KGP24_13825).
D-Glucose => alpha-D-Glucose 6-phosphate. Protein N(pi)-phospho-L-histidine + D-Glucose <=> Protein histidine + alpha-D-Glucose 6-phosphate (R02738, EC 2.7.1.199). Catalysed by sugar PTS system EIIA component: crr; glucose PTS system EIICB or EIICBA component: ptsG (KGP24_09225).
N-Acetyl-D-galactosamine => N-Acetyl-D-galactosamine 6-phosphate. N-Acetyl-D-galactosamine + Protein N(pi)-phospho-L-histidine <=> N-Acetyl-D-galactosamine 6-phosphate + Protein histidine (R08366, EC 2.7.1.-). Catalysed by N-acetylgalactosamine PTS system EIIB component: agaV (KGP24_20420); N-acetylgalactosamine PTS system EIIC component: KGP24_20425.

The pathway described above: Amino sugar and nucleotide sugar metabolism - Enterobacter sp. JBIWA008
KEGG pathway env00520
Class: Metabolism > Glycan biosynthesis and metabolism

Modules complete in this genome
UDP-Glc biosynthesis, Glc => UDP-Glc (M00549)
UDP-Gal biosynthesis, Gal => UDP-Gal (M00554)
UDP-GlcNAc biosynthesis, prokaryotes, Fru-6P => UDP-GlcNAc (M00909)
UDP-MurNAc biosynthesis, Fru-6P => UDP-MurNAc (M00995)
UDP-GlcA/GalA biosynthesis, UDP-Glc => UDP-GlcA => UDP-GalA (M00999)
GDP-Man biosynthesis, Fru-6P => GDP-Man (M01000)
